322159.8.PATRIC.KEGGprot.bhi (csbl/cdifficile_diet_interactions): Glycerolipid metabolism
Organism: an organism or community that the file does not name
4 reactions and 7 genes.
The model file names no subsystems; reactions are grouped by the subsystem or pathway that their identifiers have in BiGG, VMH, KEGG or MetaCyc, so a group may be only a fragment of its pathway.
Gene identifiers with a prefix, such as stc:str0636, appear to be sequence matches in KEGG and can belong to other species.

reaction | equation | compartment | EC | gene rule | PMID
Phosphatidylglycerol:Membrane-Derived-Oligosaccharide-D-Glucose Glycerophosphotransferase | Diglucosyl-diacylglycerol + Phosphatidylglycerol ⇌ Glycerophosphoglycoglycerolipid + 1,2-Diacyl-sn-glycerol | cytosol | 2.7.8.20 | stc:str0636 | -
ATP:1,2-diacylglycerol 3-phosphotransferase | 1,2-Diacyl-sn-glycerol + ATP ⇌ 1,2-diacyl-sn-glycerol 3-phosphate + ADP + H+ | cytosol | 2.7.1.107 | hmn:HM131_17765 or phar:NCTC13077_00249 or pll:I858_005360 or apr:Apre_0330 or ste:STER_1512 | -
UDPglucose:1,2-diacylglycerol 3-D-glucosyltransferase | UDP-glucose + 1,2-Diacyl-sn-glycerol ⇌ Glcbeta1->3acyl2Gro + UDP | cytosol | 2.4.1.157, 2.4.1.336 | mbf:BHV42_03375 | -
Aldose reductase | NAD + Glycerol ⇌ NADH + H+ + D-Glyceraldehyde | cytosol | 1.1.1.-, 1.1.1.1, 1.1.1.21 | - | -

Genes: hmn:HM131_17765, phar:NCTC13077_00249, pll:I858_005360, apr:Apre_0330, ste:STER_1512, mbf:BHV42_03375, stc:str0636